Path2Models BMID000000140477: Peptidoglycan biosynthesis
Organism: Sphingobium sp. SYK-6
14 reactions and 19 genes.
The model assigns no subsystems; reactions are grouped by the KEGG pathway of their KEGG reaction, so a group may be only a fragment of its pathway. Arrows are two-way because the pipeline did not curate directions.

1. UDP-N-acetylmuramoyl-L-alanyl-D-glutamyl-meso-2,6-diaminoheptanedioate:D-alanyl-D-alanine ligase(ADP-forming), EC 6.3.2.10, 6.3.2.15
   H(+) + UDP-N-acetylmuramoyl-L-alanyl-D-glutamyl-6-carboxy-L-lysyl-D-alanyl-D-alanine + ADP + phosphate <-> UDP-N-acetylmuramoyl-L-alanyl-D-gamma-glutamyl-meso-2,6-diaminoheptanedioate(4-) + ATP + D-alanyl-D-alanine  (intracellular)
   Genes: SLG_05890 or MetaCyc_GI2Q_594_MONOMER

2. D-alanine:D-alanine ligase (ADP-forming), EC 6.3.2.4
   H(+) + D-alanyl-D-alanine + ADP + phosphate <-> 2 D-alanine zwitterion + ATP  (intracellular)
   Genes: SLG_05970 or MetaCyc_GI2Q_602_MONOMER

3. UDP-N-acetylmuramoyl-L-alanyl-D-glutamyl-L-lysine:alanyl-D-alanine ligase (ADP-forming), EC 6.3.2.10
   H(+) + ADP + UDP-N-acetyl-alpha-D-muramoyl-L-alanyl-gamma-D-glutamyl-L-lysyl-D-alanyl-D-alanine + phosphate <-> ATP + D-alanyl-D-alanine + UDP-N-acetylmuramoyl-L-alanyl-D-gamma-glutamyl-L-lysine(3-)  (intracellular)
   Genes: SLG_05890

4. UDP-N-acetylmuramoyl-L-alanyl-D-glutamate:(L)-meso-2,6-diaminoheptanedioate gamma-ligase (ADP-forming), EC 6.3.2.13
   H(+) + UDP-N-acetylmuramoyl-L-alanyl-D-gamma-glutamyl-meso-2,6-diaminoheptanedioate(4-) + ADP + phosphate <-> ATP + meso-2,6-diaminopimelic acid dizwitterion + UDP-N-acetylmuramoyl-L-alanyl-D-glutamate(4-)  (intracellular)
   Genes: SLG_05880 or MetaCyc_GI2Q_593_MONOMER

5. UDP-N-acetylmuramoyl-L-alanine:D-glutamate ligase(ADP-forming), EC 6.3.2.9
   H(+) + ADP + phosphate + UDP-N-acetylmuramoyl-L-alanyl-D-glutamate(4-) <-> UDP-N-acetylmuramoyl-L-alaninate(3-) + ATP + D-glutamate  (intracellular)
   Genes: SLG_05910 or MetaCyc_GI2Q_596_MONOMER

6. UDP-N-acetylmuramate:L-alanine ligase (ADP-forming), EC 6.3.2.8
   H(+) + UDP-N-acetylmuramoyl-L-alaninate(3-) + ADP + phosphate <-> ATP + L-alanine zwitterion + UDP-N-acetyl-alpha-D-muramate  (intracellular)
   Genes: SLG_05940 or MetaCyc_GI2Q_599_MONOMER

7. UDP-N-acetylmuramate:NADP+ oxidoreductase, EC 1.1.1.158
   H(+) + NADH(2-) + UDP-N-acetyl-3-O-(1-carboxylatovinyl)-alpha-D-glucosamine <-> UDP-N-acetyl-alpha-D-muramate + NAD(+)  (intracellular)
   Genes: SLG_05960

8. UDP-N-acetylmuramate:NADP+ oxidoreductase, EC 1.1.1.158
   H(+) + UDP-N-acetyl-3-O-(1-carboxylatovinyl)-alpha-D-glucosamine + NADPH <-> NADP(+) + UDP-N-acetyl-alpha-D-muramate  (intracellular)
   Genes: SLG_05960 or MetaCyc_GI2Q_601_MONOMER

9. undecaprenyl-diphosphate phosphohydrolase, EC 3.6.1.27
   H2O + Undecaprenyl diphosphate <-> H(+) + ditrans,octacis-undecaprenyl phosphate + phosphate  (intracellular)
   Genes: SLG_29270

10. UDPMurAc(oyl-L-Ala-D-gamma-Glu-L-Lys-D-Ala-D-Ala):undecaprenyl-phosphate phospho-N-acetylmuramoyl-pentapeptide-transferase, EC 2.7.8.13
   undecaprenyldiphosphonato-N-acetylmuramoyl-L-alanyl-D-gamma-glutamyl-L-lysyl-D-alanyl-D-alanine + UMP(2-) <-> UDP-N-acetyl-alpha-D-muramoyl-L-alanyl-gamma-D-glutamyl-L-lysyl-D-alanyl-D-alanine + ditrans,octacis-undecaprenyl phosphate  (intracellular)
   Genes: SLG_05900

11. UDP-N-acetylmuramoyl-L-alanyl-gamma-D-glutamyl-meso-2,6-diaminopimeloyl-D-alanyl-D-alanine:undecaprenyl-phosphate phospho-N-acetylmuramoyl-pentapeptide-transferase, EC 2.7.8.13
   UDP-N-acetylmuramoyl-L-alanyl-D-glutamyl-6-carboxy-L-lysyl-D-alanyl-D-alanine + ditrans,octacis-undecaprenyl phosphate <-> N-acetylmuramoyl-L-alanyl-D-glutamyl-meso-2,6-diaminopimelyl-D-alanyl-D-alanine-diphosphoundecaprenol + UMP(2-)  (intracellular)
   Genes: SLG_05900 or MetaCyc_GI2Q_595_MONOMER

12. UDP-N-acetyl-D-glucosamine:undecaprenyl-diphospho-N-acetylmuramoyl-L-alanyl-gamma-D-glutamyl-meso-2,6-diaminopimeloyl-D-alanyl-D-alanine 4-beta-N-acetylglucosaminlytransferase, EC 2.4.1.227
   H(+) + N-acetylmuramoyl-L-alanyl-D-glutamyl-meso-2,6-diaminopimelyl-D-alanyl-D-alanine-diphosphoundecaprenyl-N-acetylglucosamine + UDP <-> N-acetylmuramoyl-L-alanyl-D-glutamyl-meso-2,6-diaminopimelyl-D-alanyl-D-alanine-diphosphoundecaprenol + UDP-N-acetyl-alpha-D-glucosamine(2-)  (intracellular)
   Genes: SLG_05930 or MetaCyc_GI2Q_598_MONOMER

13. Phosphoenolpyruvate:UDP-N-acetyl-D-glucosamine 1-carboxyvinyl-transferase, EC 2.5.1.7
   UDP-N-acetyl-alpha-D-glucosamine(2-) + phosphoenolpyruvate <-> UDP-N-acetyl-3-O-(1-carboxylatovinyl)-alpha-D-glucosamine + phosphate  (intracellular)
   Genes: SLG_06090 or MetaCyc_GI2Q_614_MONOMER

14. UDP-N-acetyl-D-glucosamine:N-acetyl-alpha-D-muramyl(oyl-L-Ala-gamma-D-Glu-L-Lys-D-Ala-D-Ala)-diphosphoundecaprenol 4-beta-N-acetylglucosaminlytransferase, EC 2.4.1.227
   H(+) + undecaprenyldiphosphonato-N-acetyl-(N-acetylglucosaminyl)muramoyl-L-alanyl-gamma-D-glutamyl-L-lysyl-D-alanyl-D-alanine + UDP <-> undecaprenyldiphosphonato-N-acetylmuramoyl-L-alanyl-D-gamma-glutamyl-L-lysyl-D-alanyl-D-alanine + UDP-N-acetyl-alpha-D-glucosamine(2-)  (intracellular)
   Genes: SLG_05930 or MetaCyc_GI2Q_598_MONOMER

Genes: SLG_05890, MetaCyc_GI2Q_594_MONOMER, SLG_05880, MetaCyc_GI2Q_593_MONOMER, SLG_05940, MetaCyc_GI2Q_599_MONOMER, SLG_05910, MetaCyc_GI2Q_596_MONOMER, SLG_05970, MetaCyc_GI2Q_602_MONOMER, SLG_06090, MetaCyc_GI2Q_614_MONOMER, SLG_05960, MetaCyc_GI2Q_601_MONOMER, SLG_29270, SLG_05930, MetaCyc_GI2Q_598_MONOMER, SLG_05900, MetaCyc_GI2Q_595_MONOMER